# Chloroalkane and chloroalkene degradation - Gluconobacter oxydans DSM 3504
KEGG pathway goy00625
Organism: Gluconobacter oxydans DSM 3504 (Prokaryotes > Bacteria > Alphaproteobacteria > Gluconobacter)
Derived from the reference map by orthology, which does not show that the pathway is active here.
Class: Metabolism > Xenobiotics biodegradation and metabolism

Reactions
trans-3-Chloro-2-propene-1-ol => trans-3-Chloroallyl aldehyde. trans-3-Chloro-2-propene-1-ol + NAD+ <=> trans-3-Chloroallyl aldehyde + NADH + H+ (R05233, EC 1.1.1.1). Catalysed by S-(hydroxymethyl)glutathione dehydrogenase / alcohol dehydrogenase: adhI (GLS_c21300); alcohol dehydrogenase, propanol-preferring: GLS_c03340, GLS_c03350.
cis-3-Chloro-2-propene-1-ol => cis-3-Chloroallyl aldehyde. cis-3-Chloro-2-propene-1-ol + NAD+ <=> cis-3-Chloroallyl aldehyde + NADH + H+ (R05234, EC 1.1.1.1). Catalysed by S-(hydroxymethyl)glutathione dehydrogenase / alcohol dehydrogenase: adhI; alcohol dehydrogenase, propanol-preferring: GLS_c03340, GLS_c03350.
